coreModel_gimme (diCenzo-GC/Tn-Core): Reactions with no subsystem
Organism: an organism or community that the file does not name
103 reactions and 162 genes.

reaction | equation | compartment | EC | gene rule | PMID
NCAIR synthetase and NCAIR mutase | ATP + AIR + H2CO3 → H+ + ADP + Phosphate + 5'-Phosphoribosyl-4-carboxy-5-aminoimidazole | cytosol | - | smc04001 and smc04002 | -
Lysophospholipase L1 (2-acylglycerophosphoethanolamine, n-C18:1) (periplasm) | H2O + L-2-Lysophosphatidylethanolamine ⇌ H+ + octadecenoate + Glycerophosphoethanolamine | cytosol | 3.1.1.5 | smc02818 | -
Lysophospholipase L1 (2-acylglycerophosphotidate, n-C18:1) (periplasm) | H2O + 1-octadec-11-enoyl-sn-glycerol 3-phosphate ⇌ H+ + octadecenoate + Glycerol-3-phosphate | cytosol | 3.1.1.5 | smc02818 | -
myristoyl-glycerol-3-phosphate O-acyltransferase | Glycerol-3-phosphate + Myristoyl-CoA → CoA + 1-tetradecanoyl-sn-glycerol 3-phosphate | cytosol | 2.3.1.15 | smc01362 and smc01784 | -
myristoyl-1-acylglycerol-3-phosphate O-acyltransferase | 1-tetradecanoyl-sn-glycerol 3-phosphate + Myristoyl-CoA → CoA + 1,2-ditetradecanoyl-sn-glycerol 3-phosphate | cytosol | 2.3.1.51 | smc01116 | -
1-tetradecanoyl-sn-glycerol 3-phosphate O-acyltransferase (n-C14:0) | 1-tetradecanoyl-sn-glycerol 3-phosphate + Myristoyl-ACP ⇌ ACP + 1,2-ditetradecanoyl-sn-glycerol 3-phosphate | cytosol | 2.3.1.51 | smc01116 | -
1-octadecanoyl-sn-glycerol 3-phosphate O-acyltransferase (n-C18:0) | Octadecanoyl-ACP + 1-octadecanoyl-sn-glycerol 3-phosphate ⇌ ACP + 1,2-dioctadecanoyl-sn-glycerol 3-phosphate | cytosol | 2.3.1.51 | smc01116 | -
C180SN | 7 CO2 + 8 H2O + 16 NADP + 7 ACP + Octadecanoyl-ACP → 23 H+ + 16 NADPH + 7 Malonyl-acyl-carrierprotein- + Acetoacetyl-ACP | cytosol | - | unknown gene | -
3-Oxooctodecanoyl-ACP:malonyl-[acyl-carrier-protein] C-acyltransferase (decarboxylating) | H+ + hexadecanoyl-acp + Malonyl-acyl-carrierprotein- → CO2 + ACP + 3-Oxooctodecanoyl-ACP | cytosol | 2.3.1.0 | (smc01785 and (smc00574 or smc04273 or smc04275)) or smc00327 | -
acyl-[acyl-carrier-protein] synthetase  (n-C14:1) | H+ + ATP + ACP + tetradecenoate → PPi + AMP + Tetradecenoyl-ACP | cytosol | 6.2.1.20 | unknown gene | -
glycerol-3-phosphate acyltransferase (C14:1) | Glycerol-3-phosphate + Tetradecenoyl-ACP → ACP + 1-tetradec-7-enoyl-sn-glycerol 3-phosphate | cytosol | 2.3.1.15 | smc01362 and smc01784 | -
Lyso-ornithine lipid biosynthesis | Ornithine + 3-Hydroxyoctodecanoyl-ACP ⇌ ACP + Lyso-ornithine lipid | cytosol | - | smc01127 | -
Ornithine lipid biosynthesis | trans-Octodec-2-enoyl-ACP + Lyso-ornithine lipid ⇌ ACP + Ornithine lipid | cytosol | - | smc01116 | -
acyl-[acyl-carrier-protein] synthetase  (n-C18:1) | H+ + ATP + octadecenoate + ACP ⇌ PPi + AMP + Octadecenoyl-ACP | cytosol | 6.2.1.20 | unknown gene | -
1-octadec-7-enoyl-sn-glycerol 3-phosphate O-acyltransferase (n-C18:1) | 1-octadec-11-enoyl-sn-glycerol 3-phosphate + Octadecenoyl-ACP → ACP + 1,2-dioctadec-11-enoyl-sn-glycerol 3-phosphate | cytosol | 2.3.1.51 | smc01116 | -
CDP-diacylglycerol synthetase (n-C18:1) | CTP + 1,2-dioctadec-11-enoyl-sn-glycerol 3-phosphate ⇌ PPi + CDP-1,2-dioctadec-11-enoylglycerol | cytosol | 2.7.7.41 | smc02096 | -
Phosphatidylglycerol synthase (n-C18:1) | Glycerol-3-phosphate + CDP-1,2-dioctadec-11-enoylglycerol ⇌ CMP + Phosphatidylglycerophosphate dioctadec-11-enoyl | cytosol | 2.7.8.5 | smc00601 | -
phosphatidylglycerol phosphate phosphatase (n-C18:1) | H2O + Phosphatidylglycerophosphate dioctadec-11-enoyl → H+ + Phosphate + Phosphatidylglycerol dioctadec-11-enoyl | cytosol | 3.1.3.27 | smc04406 | -
cardiolipin synthase (periplasmic, n-C18:1) | 2 Phosphatidylglycerol dioctadec-11-enoyl ⇌ Glycerol + cardiolipin tetraoctadec-11-enoyl | cytosol | - | smc02076 | -
Bulk soil biomass reaction | 0.0001 CoA + 0.0001 NADH + 0.0001 NAD + 0.0001 NADP + 0.0001 NADPH + 0.0001 Pyridoxal phosphate + 0.0001 Mg + 0.0001 fe3 + 0.0001 Fe2+ + 0.0001 K+ + 0.0001 Zn2+ + 0.0215424 Peptidoglycan polymer (n subunits) + 0.0001 Ubiquinone-8 + 0.0001 GSH + 5.2742e-05 Spermidine + 0.0001 Mn2+ + 0.0001 Tetrahydrofolate + 0.0001 FAD + 0.0001 FADH2 + 0.0001 TPP + 0.0156535 Phosphatidylglycerol dioctadec-11-enoyl + 0.0001 5-10-Methylenetetrahydrofolate + 0.000263561 Putrescine + 0.0001 PAN + 0.0299394 Glycogen + 0.0001 Calomide + 0.0001 Co2+ + 0.0001 Folate + 0.00401373 1,2-Diacyl-sn-glycerol dioctadec-11-enoyl + 0.0001 Riboflavin + 0.052821 phosphatidylethanolamine dioctadec-11-enoyl + 0.0001 Na+ + 0.0001 BIOT + 0.0001 Holo-[carboxylase] + 0.0001 Oxidized glutathione + 0.0001 Ca2+ + 0.00872007 core oligosaccharide lipid A + 0.00330739 cardiolipin tetraoctadec-11-enoyl + 0.118167 Lecithin + 0.00409928 Ornithine lipid + 0.0580792 Poly-beta-hydroxybutyrate + 0.0302411 n subunits low molecular weight succinoglycan + 0.00756029 n subunits high molecular weight succinoglycan + 0.00109966 DNA + 0.00278716 RNA + 0.000551676 Protein → 0.0215424 Peptidoglycan polymer (n-1 subunits) + 0.0299394 glycogen(n-1) + Biomass + 0.0580792 ((R)-3-Hydroxybutanoyl)(n-2) + 0.0302411 n-1 subunits low molecular weight succinoglycan + 0.00756029 n-1 subunits high molecular weight succinoglycan | cytosol | - | - | -
poly-beta-hydroxybutyrate synthesis | 2 (R)-3-Hydroxybutanoyl-CoA + ((R)-3-Hydroxybutanoyl)(n-2) ⇌ 2 CoA + Poly-beta-hydroxybutyrate | cytosol | 2.3.1.- | smc00296 | -
Rhizosphere soil biomass reaction | 0.0177509 Peptidoglycan polymer (n subunits) + 5.2742e-05 Spermidine + 0.0128985 Phosphatidylglycerol dioctadec-11-enoyl + 0.000263561 Putrescine + 0.02467 Glycogen + 0.00330731 1,2-Diacyl-sn-glycerol dioctadec-11-enoyl + 0.0435245 phosphatidylethanolamine dioctadec-11-enoyl + 0.00718533 core oligosaccharide lipid A + 0.00272529 cardiolipin tetraoctadec-11-enoyl + 0.0973693 Lecithin + 0.0033778 Ornithine lipid + 1.02219 Poly-beta-hydroxybutyrate + 0.0498374 n subunits low molecular weight succinoglycan + 0.0124594 n subunits high molecular weight succinoglycan + 0.000906123 DNA + 0.00229662 RNA + 0.000454581 Protein + 0.000892701 Nod factor → 0.0177509 Peptidoglycan polymer (n-1 subunits) + 0.02467 glycogen(n-1) + Biomass + 1.02219 ((R)-3-Hydroxybutanoyl)(n-2) + 0.0498374 n-1 subunits low molecular weight succinoglycan + 0.0124594 n-1 subunits high molecular weight succinoglycan | cytosol | - | - | -
cpd00155 phosphorylase | H+ + Phosphate + Glycogen ⇌ Glucose-1-phosphate + glycogen(n-1) | cytosol | - | smc04460 | -
Peptidoglycan subunit synthesis | Peptidoglycan polymer (n-1 subunits) + Undecaprenyl-diphospho-N-acetylmuramoyl--N-acetylglucosamine-L-ala-D-glu-meso-2-6-diaminopimeloyl-D-ala-D-ala ⇌ Bactoprenyl diphosphate + Peptidoglycan polymer (n subunits) | cytosol | - | smc01334 | -
HMW Succinoglycan biosynthesis | EPSI intermediate - 1 galactose 7 glucose 1 acetyl 1 succinyl 1 pyruvate + n-1 subunits high molecular weight succinoglycan → Bactoprenyl diphosphate + n subunits high molecular weight succinoglycan | cytosol | - | smb20961 and smb20944 | -
LMW Succinoglycan biosynthesis | EPSI intermediate - 1 galactose 7 glucose 1 acetyl 1 succinyl 1 pyruvate + n-1 subunits low molecular weight succinoglycan → Bactoprenyl diphosphate + n subunits low molecular weight succinoglycan | cytosol | - | smb20961 and smb20950 | -
Phosphatidylserine syntase (n-C18:1) | L-Serine + CDP-1,2-dioctadec-11-enoylglycerol → H+ + CMP + phosphatidylserine dioctadec-11-enoyl | cytosol | 2.7.8.8 | smc00552 | -
Phosphatidylserine decarboxylase (n-C18:1) | 2 H+ + phosphatidylserine dioctadec-11-enoyl ⇌ CO2 + phosphatidylethanolamine dioctadec-11-enoyl | cytosol | 4.1.1.65 | smc00551 | -
phosphatidylethanolamine methylation | S-Adenosyl-L-methionine + phosphatidylethanolamine dioctadec-11-enoyl ⇌ S-Adenosyl-homocysteine + Monomethylphosphatidylethanolamine | cytosol | - | smc00414 | -
monomethylphosphatidylethanolamine methylation | S-Adenosyl-L-methionine + Monomethylphosphatidylethanolamine ⇌ S-Adenosyl-homocysteine + Dimethylphosphatidylethanolamine | cytosol | - | smc00414 | -
dimethylphosphatidylethanolamine methylation | S-Adenosyl-L-methionine + Dimethylphosphatidylethanolamine ⇌ S-Adenosyl-homocysteine + Lecithin | cytosol | - | smc00414 | -
diacylglycerol kinase (n-C18:1) | ATP + 1,2-Diacyl-sn-glycerol dioctadec-11-enoyl ⇌ ADP + 1,2-dioctadec-11-enoyl-sn-glycerol 3-phosphate | cytosol | 2.7.1.107 | smc04213 | -
glycerol-3-phosphate acyltransferase (C18:1) | Glycerol-3-phosphate + Octadecenoyl-ACP → ACP + 1-octadec-11-enoyl-sn-glycerol 3-phosphate | cytosol | 2.3.1.15 | smc01362 and smc01784 | -
Lysophospholipase L1 (2-acylglycerophosphotidate, n-C14:1) (periplasm) | H2O + 1-tetradec-7-enoyl-sn-glycerol 3-phosphate → H+ + Glycerol-3-phosphate + tetradecenoate | cytosol | 3.1.1.5 | smc02818 | -
glycerol-3-phosphate acyltransferase (C16:0) | Glycerol-3-phosphate + Palmitoyl-ACP → ACP + 1-hexadecanoyl-sn-glycerol 3-phosphate | cytosol | 2.3.1.15 | smc01362 and smc01784 | -
Lysophospholipase L1 (2-acylglycerophosphotidate, n-C16:0) (periplasm) | H2O + 1-hexadecanoyl-sn-glycerol 3-phosphate ⇌ H+ + Glycerol-3-phosphate + Palmitate | cytosol | 3.1.1.5 | smc02818 | -
glycerol-3-phosphate acyltransferase (C18:0) | Glycerol-3-phosphate + Octadecanoyl-ACP → ACP + 1-octadecanoyl-sn-glycerol 3-phosphate | cytosol | 2.3.1.15 | smc01362 and smc01784 | -
Lysophospholipase L1 (2-acylglycerophosphotidate, n-C18:0) (periplasm) | H2O + 1-octadecanoyl-sn-glycerol 3-phosphate ⇌ H+ + Glycerol-3-phosphate + ocdca | cytosol | 3.1.1.5 | smc02818 | -
glycerol-3-phosphate dehydrogenase (menaquinone-8) | Glycerol-3-phosphate + Menaquinone 8 → Glycerone-phosphate + Menaquinol 8 | cytosol | 1.1.99.5 | smc02520 | -
Glycerone phosphate phosphohydrolase (alkaline optimum) | H2O + Glycerone-phosphate → H+ + Phosphate + Glycerone | cytosol | 3.1.3.1, 3.1.3.2 | smc03108 | -
glycerol-3-phosphate acyltransferase (C14:0) | Glycerol-3-phosphate + Myristoyl-ACP → ACP + 1-tetradecanoyl-sn-glycerol 3-phosphate | cytosol | 2.3.1.15 | smc01362 and smc01784 | -
Lysophospholipase L1 (2-acylglycerophosphotidate, n-C14:0) (periplasm) | H2O + 1-tetradecanoyl-sn-glycerol 3-phosphate ⇌ H+ + Glycerol-3-phosphate + Myristic acid | cytosol | 3.1.1.5 | smc02818 | -
palmitoyl-glycerol-3-phosphate O-acyltransferase | Glycerol-3-phosphate + Palmitoyl-CoA → CoA + 1-hexadecanoyl-sn-glycerol 3-phosphate | cytosol | 2.3.1.15 | smc01362 and smc01784 | -
stearoyl-1-acylglycerol-3-phosphate O-acyltransferase | 1-octadecanoyl-sn-glycerol 3-phosphate + strcoa → CoA + 1,2-dioctadecanoyl-sn-glycerol 3-phosphate | cytosol | 2.3.1.51 | smc01116 | -
3-Hydroxyoctodecanoyl-ACP:NADP+ oxidoreductase | H+ + NADPH + 3-Oxooctodecanoyl-ACP ⇌ NADP + 3-Hydroxyoctodecanoyl-ACP | cytosol | 1.1.1.0 | smc00572 | -
trans-Octodec-2-enoyl-ACP hydro-lyase | 3-Hydroxyoctodecanoyl-ACP ⇌ H2O + trans-Octodec-2-enoyl-ACP | cytosol | 4.2.1.0 | smc02092 or smc04277 | -
Precorrin 3A + Oxygen <=> Precorrin 3B | 0.5 O2 + Precorrin 3A ⇌ Precorrin 3B | cytosol | - | smc03193 | -
2-Methyl-3-oxopropanoate:NAD+ oxidoreductase (CoA-propanoylating) | CoA + NAD + 3-Oxo-2-methylpropanoate ⇌ CO2 + NADH + Propionyl-CoA | cytosol | 1.2.1.27 | smc00781 | -
NAD kinase (dTTP) | NAD + TTP ⇌ NADP + dTDP | cytosol | 2.7.1.23 | smc01331 | -
Lysophospholipase L1 (2-acylglycerophosphoethanolamine, n-C18:0) (periplasm) | H+ + H2O + L-2-Lysophosphatidylethanolamine → Glycerophosphoethanolamine + ocdca | cytosol | 3.1.1.5 | smc02818 | -
Citrate oxaloacetate-lyase ((pro-3S)-CH2COO- -->acetate) | Citrate ⇌ Acetate + Oxaloacetate | cytosol | 4.1.3.6 | smc03793 | -
2-Acetolactate methylmutase | ALCTT ⇌ 2-Oxo-3-hydroxyisovalerate | cytosol | 5.4.99.3 | smc04346 | -
2-octaprenyl-6-methoxyphenol hydroxylase | O2 + 2-Octaprenyl-6-methoxyphenol → H2O + 2-Octaprenyl-6-methoxy-1,4-benzoquinone | cytosol | - | smc03804 or smc00316 | -
Dihydrolipoamide:NAD+ oxidoreductase | NAD + Dihydrolipoamide ⇌ H+ + NADH + Lipoamide | cytosol | 1.8.1.4 | smc02487 or smc01035 | -
Sulfate adenyltransferase | ATP + H2O + GTP + Sulfate ⇌ PPi + Phosphate + GDP + APS | cytosol | - | (smc00091) and (smc00090) | -
APSPTi | trdrd + APS → trdox + Sulfite + AMP | cytosol | 1.8.4.10 | smc00092 and smc00092 | -
citrate hydro-lyase | Citrate ⇌ Isocitrate | cytosol | 4.2.1.3 | smc03846 | -
MECDPDH | H+ + NADH + 2-C-methyl-D-erythritol2-4-cyclodiphosphate → H2O + NAD + 1-Hydroxy-2-methyl-2-butenyl 4-diphosphate | cytosol | - | smc03888 | -
guanylate kinase (GMP:dATP) | GMP + dATP ⇌ GDP + dADP | cytosol | - | smc00577 | -
ATP:D-fructose 6-phosphotransferase | ATP + D-Fructose ⇌ ADP + D-fructose-6-phosphate | cytosol | 2.7.1.1, 2.7.1.4 | smc02164 | -
Glycolate oxidase | Glycolate + Ubiquinone-8 ⇌ Glyoxalate + Ubiquinol-8 | cytosol | - | smc00926 and smc00832 and smc00833 | -
adenylate kinase (Inorganic triphosphate) | H+ + AMP + Triphosphate ⇌ ADP + PPi | cytosol | - | smc01288 | -
O-Succinyl-L-homoserine succinate-lyase (adding cysteine) | Succinate + Cystathionine ⇌ L-Cysteine + O-Succinyl-L-homoserine | cytosol | 2.5.1.48 | smc02595 | -
Hydrogenobyrinate  <=> Hydrogenobyrinate a,c diamide | 2 ATP + H2O + 2 L-Glutamine + Hydrogenobyrinate ⇌ 2 ADP + PPi + 2 L-Glutamate + Hydrogenobyrinate diamide | cytosol | - | smc04282 | -
Glycolate oxidase | Menaquinone 8 + Glycolate → Menaquinol 8 + Glyoxalate | cytosol | - | smc00926 and smc00832 and smc00833 | -
Ferrocytochrome-c:oxygen oxidoreductase | 4 H+ + O2 + 4 Cytochrome c2+ ⇌ 2 H2O + 4 Cytochrome c3+ | cytosol | 1.7.2.1, 1.9.3.1 | (smc00010) or (smc00013) | -
dihydroorotic acid (menaquinone-8) | Menaquinone 8 + S-Dihydroorotate → Menaquinol 8 + Orotate | cytosol | 1.3.3.1 | smc02245 | -
trans-hexaprenyltranstransferase | Isopentenyldiphosphate + all-trans-Hexaprenyl diphosphate → PPi + all-trans-Heptaprenyl diphosphate | cytosol | 2.5.1.-, 2.5.1.30 | unknown gene | -
rxn12008 | Isopentenyldiphosphate + all-trans-Heptaprenyl diphosphate → PPi + Farnesylfarnesylgeraniol | cytosol | 2.5.1.- | unknown gene | -
Spermidine synthase | S-Adenosyl-L-methionine + Putrescine → CO2 + Spermidine + 5-Methylthioadenosine | cytosol | - | unknown gene | -
LPS heptose kinase I (LPS core synthesis) | ATP + heptosyl-heptosyl-kdo2-lipidA → ADP + phospho-heptosyl-heptosyl-kdo2-lipidA | cytosol | - | unknown gene | -
heptosyltransferase III (LPS core synthesis) | ADP-L-glycero-D-manno-heptose + phospho-heptosyl-heptosyl-kdo2-lipidA → ADP + heptosyl-phospho-heptosyl-heptosyl-kdo2-lipidA | cytosol | - | unknown gene | -
LPS heptose kinase II (LPS core synthesis) | ATP + heptosyl-phospho-heptosyl-heptosyl-kdo2-lipidA → ADP + phospho-heptosyl-phospho-heptosyl-heptosyl-kdo2-lipidA | cytosol | - | unknown gene | -
3-deoxy-D-manno-octulosonic acid transferase III (LPS core biosynthesis) | CMP-KDO + phospho-heptosyl-phospho-heptosyl-heptosyl-kdo2-lipidA → CMP + kdo-phospho-heptosyl-phospho-heptosyl-heptosyl-kdo2-lipidA | cytosol | - | unknown gene | -
rhamnosyltransferase I (LPS core biosynthesis) | dTDP-rhamnose + kdo-phospho-heptosyl-phospho-heptosyl-heptosyl-kdo2-lipidA → dTDP + inner core oligosaccharide lipid A | cytosol | - | unknown gene | -
glucosyltransferase I (LPS core synthesis) | UDP-glucose + inner core oligosaccharide lipid A → UDP + glucosyl-inner core oligosaccharide lipid A | cytosol | - | smc01222 | -
galactosyltransferase I (LPS core synthesis) | UDP-glucose + glucosyl-inner core oligosaccharide lipid A → UDP + galactosyl-glucosyl-inner core oligosaccharide lipid A | cytosol | - | unknown gene | -
glucosyltransferase II (LPS core synthesis) | UDP-glucose + galactosyl-glucosyl-inner core oligosaccharide lipid A → UDP + glucosyl-galactosyl-glucosyl-inner core oligosaccharide lipid A | cytosol | - | smc01222 | -
glucosyltransferase III (LPS core synthesis) | UDP-glucose + glucosyl-galactosyl-glucosyl-inner core oligosaccharide lipid A → UDP + glucosyl-glucosyl-galactosyl-glucosyl-inner core oligosaccharide lipid A | cytosol | - | smc01222 | -
heptosyltransferase IV (LPS core synthesis) | glucosyl-glucosyl-galactosyl-glucosyl-inner core oligosaccharide lipid A + ADP-L-glycero-D-manno-heptose → ADP + core oligosaccharide lipid A | cytosol | - | unknown gene | -
uricase | H2O + O2 + Urate → CO2 + H2O2 + Allantoin | cytosol | 1.7.3.3 | smc04388 | -
DNA synthesis | 100 ATP + 100 H2O + 18.95 TTP + 18.95 dATP + 31.05 dCTP + 31.05 dGTP → 100 H+ + 100 ADP + 100 PPi + 100 Phosphate + DNA | cytosol | - | smc01231 and smc02782 and smc01567 and unknown genes and smc02802 and (smc01375) and (smc01910) and smc01233 and smc02069 and unknown gene and (smc03959) and smc02070 and smc01018 and smc01364 and (smc00617 or smc01167) and smc02905 and smc01461 and smc00415 and smc02496 and unknown gene and smc01878 and smc01761 | -
RNA transcription | 121.91 ATP + 100 H2O + 28.09 CTP + 28.09 GTP + 21.91 UTP → 100 H+ + 100 ADP + 100 PPi + 100 Phosphate + RNA | cytosol | - | smc02700 and smc01563 and smc01720 and unknown gene and smc01285 and unknown gene and smc03861 and smc00659 and smc01316 and unknown gene and smc02652 and smc01317 and smc02912 | -
protein synthesis reaction | 4.2 ATP + 19930 GTP + 582 L-Glutamyl-tRNA-Glu + 1197 L-Alanyl-tRNA + 730 L-Arginyl-tRNA + 263 Asn-tRNA(Asn) + 529 L-Aspartyl-tRNA(Asp) + 93 L-Cysteinyl-tRNA(Cys) + 289 Gln-tRNA(Gln) + 843 Glycyl-tRNA(Gly) + 210 L-Histidyl-tRNA(His) + 546 L-Isoleucyl-tRNA(Ile) + 1015 L-Leucyl-tRNA + 319 L-Lysyl-tRNA + 213 L-Methionyl-tRNA + 393 L-Phenylalanyl-tRNA(Phe) + 501 L-Prolyl-tRNA(Pro) + 578 L-Seryl-tRNA(Ser) + 513 L-Threonyl-tRNA(Thr) + 138 L-Tryptophanyl-tRNA(Trp) + 228 L-Tyrosyl-tRNA(Tyr) + 755 L-Valyl-tRNA(Val) + 30 N-Formylmethionyl-tRNA → 4.2 ADP + 9964 H2O + 19934.2 Phosphate + 19930 GDP + 582 tRNA-Glu + 501 tRNA(Pro) + 1197 tRNA(Ala) + 730 tRNA(Arg) + 263 tRNA(Asn) + 529 tRNA(Asp) + 93 tRNA(Cys) + 289 tRNA(Gln) + 843 tRNA(Gly) + 210 tRNA(His) + 546 tRNA(Ile) + 1015 tRNA(Leu) + 319 tRNA(Lys) + 243 tRNA(Met) + 393 tRNA(Phe) + 578 tRNA(Ser) + 513 tRNA(Thr) + 138 tRNA(Trp) + 228 tRNA(Tyr) + 755 tRNA(Val) + Protein | cytosol | - | smc00323 and smc00335 and smc00363 and smc00364 and smc01152 and smc04434 and smc00565 and smc00567 and smc00568 and smc01803 and smc01804 and smc01369 and smc01321 and smc01320 and smc01319 and smc01318 and smc01314 and smc01313 and smc01310 and smc01309 and smc01308 and smc01307 and smc01306 and smc01305 and smc01304 and smc01303 and smc01302 and smc01301 and smc01300 and smc01299 and smc01298 and smc01297 and smc01296 and smc01295 and smc01294 and smc01293 and smc01292 and smc01291 and smc01290 and smc01287 and smc01286 and smc01283 and smc02101 and smc00485 and smc04320 and smc02692 and smc00704 and smc03990 and smc04003 and smc03934 and smc03770 and smc03772 and smc03859 and smc03863 and smc03881 and (smc02675) and (smc02668) and (smc02669) | -
Glucosyltransferase | UDP-glucose + alpha-D-Galactosyl-diphosphoundecaprenol ⇌ UDP + EPSI intermediate - 1 galactose 1 glucose | cytosol | - | smb20957 | -
Glucosyltransferase | UDP-glucose + EPSI intermediate - 1 galactose 1 glucose ⇌ UDP + EPSI intermediate - 1 galactose 2 glucose | cytosol | - | smb20956 | -
Acetyltransferase | Acetyl-CoA + EPSI intermediate - 1 galactose 2 glucose ⇌ CoA + EPSI intermediate - 1 galactose 2 glucose 1 acetyl | cytosol | - | smb20943 | -
Glucosyltransferase | UDP-glucose + EPSI intermediate - 1 galactose 2 glucose 1 acetyl ⇌ UDP + EPSI intermediate - 1 galactose 3 glucose 1 acetyl | cytosol | - | smb20958 | -
Glucosyltransferase | UDP-glucose + EPSI intermediate - 1 galactose 3 glucose 1 acetyl ⇌ UDP + EPSI intermediate - 1 galactose 4 glucose 1 acetyl | cytosol | - | smb20959 | -
Glucosyltransferase | UDP-glucose + EPSI intermediate - 1 galactose 4 glucose 1 acetyl ⇌ UDP + EPSI intermediate - 1 galactose 5 glucose 1 acetyl | cytosol | - | smb20948 | -
Glucosyltransferase | UDP-glucose + EPSI intermediate - 1 galactose 5 glucose 1 acetyl ⇌ UDP + EPSI intermediate - 1 galactose 6 glucose 1 acetyl | cytosol | - | smb21690 | -
Succinyltransferase | Succinyl-CoA + EPSI intermediate - 1 galactose 6 glucose 1 acetyl ⇌ UDP + EPSI intermediate - 1 galactose 6 glucose 1 acetyl 1 succinyl | cytosol | - | smb20954 | -
Glucosyltransferase | UDP-glucose + EPSI intermediate - 1 galactose 6 glucose 1 acetyl 1 succinyl ⇌ UDP + EPSI intermediate - 1 galactose 7 glucose 1 acetyl 1 succinyl | cytosol | - | unknown gene | -
Pyruvyltransferase | H2O + Phosphoenolpyruvate + EPSI intermediate - 1 galactose 7 glucose 1 acetyl 1 succinyl ⇌ H+ + Phosphate + EPSI intermediate - 1 galactose 7 glucose 1 acetyl 1 succinyl 1 pyruvate | cytosol | - | smb20949 | -
Threonine phosphate synthase | L-Threonine + ATP ⇌ ADP + L-Threonine phosphate | cytosol | - | unknown gene | -
5,6-dimethylbenzimidazole synthase | O2 + FMNH2 ⇌ H2O + D-Erythrose4-phosphate + Dimethylbenzimidazole | cytosol | - | smc00166 | -
FADH2 dependent ubiquinone reduction | Ubiquinone-8 + FADH2 → Ubiquinol-8 + FAD | cytosol | - | - | -
(S)-2-Aceto-2-hydroxybutanoate pyruvate-lyase (carboxylating) | 2-Oxobutyrate + 2-Hydroxyethyl-ThPP ⇌ TPP + 2-Aceto-2-hydroxybutanoate | cytosol | 2.2.1.6 | smc01431 and smc01430 | -
2-Acetolactate pyruvate-lyase (carboxylating) | TPP + ALCTT ⇌ Pyruvate + 2-Hydroxyethyl-ThPP | cytosol | 2.2.1.6 | smc01431 and smc01430 | -
Acetyl-CoA:carbon-dioxide ligase (ADP-forming) | Acetyl-CoA + Carboxybiotin-carboxyl-carrier protein → Holo-[carboxylase] + Malonyl-CoA | cytosol | 6.4.1.2 | smc02764 and smc00690 | -
b-ketoacyl synthetase (n-C14:0) | 17 H+ + Acetyl-CoA + 12 NADPH + 6 Malonyl-CoA → 7 CoA + 6 CO2 + 5 H2O + 12 NADP + Myristic acid | cytosol | - | smc00327 or smc00574 or smc01785 or smc04273 | -
b-ketoacyl synthetase (n-C18:1) | 22 H+ + Acetyl-CoA + 15 NADPH + 8 Malonyl-CoA → 9 CoA + 8 CO2 + octadecenoate + 7 H2O + 15 NADP | cytosol | - | smc00327 or smc00574 or smc01785 or smc04273 | -
biotin-carboxyl-carrier-protein:carbon-dioxide ligase (ADP-forming) | ATP + H2CO3 + Holo-[carboxylase] ⇌ H+ + ADP + Phosphate + Carboxybiotin-carboxyl-carrier protein | cytosol | 6.3.4.14 | smc01345 and smc01344 | -

Genes: smc04001, smc04002, smc02818, smc03193, smc01785, smc00574, smc04273, smc04275, smc00327, smc01334, smc00781, smc01331, smc04406, smc01362, smc01784, smc01116, smc00601, smc03793, smc04346, smc00572, smc02096, smc03804, smc00316, smc02520, smc02487, smc01035, smc04213, smc01431, smc01430, smc00091, smc00090, smc00551, smc03846, smc02764, smc00690, smc03888, smc00577, smc02164, smc00926, smc00832, smc00833, smc01288, smc02595, smc04460, smc04282, smc03108, smc00552, smc00092, smc02092, smc04277, smc01345, smc01344, smc00010, smc00013, smc02245, smc01222, smc04388, smc01231, smc02782, smc01567, smc02802, smc01375, smc01910, smc01233, smc02069, smc03959, smc02070, smc01018, smc01364, smc00617, smc01167, smc02905, smc01461, smc00415, smc02496, smc01878, smc01761, smc02700, smc01563, smc01720, smc01285, smc03861, smc00659, smc01316, smc02652, smc01317, smc02912, smc00323, smc00335, smc00363, smc00364, smc01152, smc04434, smc00565, smc00567, smc00568, smc01803, smc01804, smc01369, smc01321, smc01320, smc01319, smc01318, smc01314, smc01313, smc01310, smc01309, smc01308, smc01307, smc01306, smc01305, smc01304, smc01303, smc01302, smc01301, smc01300, smc01299, smc01298, smc01297, smc01296, smc01295, smc01294, smc01293, smc01292, smc01291, smc01290, smc01287, smc01286, smc01283, smc02101, smc00485, smc04320, smc02692, smc00704, smc03990, smc04003, smc03934, smc03770, smc03772, smc03859, smc03863, smc03881, smc02675, smc02668, smc02669, smc02076, smc00414, smc01127, smc00296, smb20957, smb20956, smb20943, smb20958, smb20959, smb20948, smb21690, smb20954, smb20949, smb20961, smb20950, smb20944, smc00166